Reactions with no subsystem in Propionibacterium acnes TypeIA2 P.acn33 (part 2 of 5)
Subsystem of Path2Models BMID000000141936, a genome-scale metabolic model of Propionibacterium acnes TypeIA2 P.acn33. It holds 679 reactions and 362 genes.

- H(+) + NADH(2-) + a trans dodec-2-enoyl-[acp] <-> a dodecanoyl-[acp] + NAD(+) in the intracellular. MNXR23952_i (EC 1.3.1.9), no gene assigned.
- H(+) + NADH(2-) + a trans-2-enoyl-[acyl-carrier protein] <-> NAD(+) + acyl-[acyl-carrier protein] in the intracellular. acyl-[acyl-carrier-protein]:NAD+ oxidoreductase (EC 1.3.1.9), encoded by MetaCyc_GJX4_1516_MONOMER.
- H(+) + NADH(2-) + 3-oxo-fatty acyl-CoA(4-) <-> a (3S)-3-hydroxyacyl-CoA + NAD(+) in the intracellular. MNXR61444_i (EC 1.1.1.211, 1.1.1.35), no gene assigned.
- a (3R)-3-hydroxyacyl-CoA <-> a (3S)-3-hydroxyacyl-CoA in the intracellular. MNXR20609_i (EC 5.1.2.3), no gene assigned.
- H2O + a trans-2-enoyl-CoA <-> a (3S)-3-hydroxyacyl-CoA in the intracellular. MNXR20333_i (EC 4.2.1.17, 4.2.1.74), encoded by MetaCyc_GJX4_1839_MONOMER.
- H(+) + NADH(2-) + 3-methylthiopropanal <-> 3-methylthiopropanol + NAD(+) in the intracellular. MNXR22914_i (EC 1.1.1.1), encoded by MetaCyc_GJX4_23_MONOMER.
- H(+) + NADH(2-) + ketone <-> a secondary alcohol + NAD(+) in the intracellular. Secondary_alcohol:NAD+ oxidoreductase (EC 1.1.1.1, 1.1.1.-), encoded by MetaCyc_GJX4_23_MONOMER.
- H(+) + NADH(2-) + 3-methoxy-4-hydroxyphenylglycolaldehyde <-> 3-methoxy-4-hydroxyphenylglycol + NAD(+) in the intracellular. MNXR21100_i (EC 1.1.1.1), encoded by MetaCyc_GJX4_23_MONOMER.
- phytol + NAD(+) <-> phytenal: C20H38O + NADH(2-) + H(+) in the intracellular. RXN66-478, encoded by MetaCyc_GJX4_23_MONOMER.
- NADH(2-) + H2O <-> (6R)-6beta-hydroxy-1,4,5,6-tetrahydronicotinamide adenine dinucleotide in the intracellular. MNXR22349_i, no gene assigned.
- H(+) + NADH(2-) + 3-methylbutanal <-> isoamylol + NAD(+) in the intracellular. 3-Methylbutanol:NAD(P) oxidoreductase (EC 1.1.1.1, 1.1.1.265), encoded by MetaCyc_GJX4_23_MONOMER.
- H(+) + NADH(2-) + 3-indoleglycolaldehyde <-> NAD(+) + indole-3-glycol in the intracellular. MNXR22689_i (EC 1.1.1.1), encoded by MetaCyc_GJX4_23_MONOMER.
- CoA + 3-methyl-2-oxobutanoate + NAD(+) <-> NADH(2-) + CO(2) + isobutyryl-CoA in the intracellular. 3-methyl-2-oxobutanoate:NAD+ oxidoreductase (CoA-mehtylpropanoylating) (EC 1.2.1.25), encoded by MetaCyc_GJX4_2016_MONOMER.
- H(+) + 2-carboxyl-cerotoyl-CoA <-> hexacosanoyl-CoA + CO(2) in the intracellular. MNXR64061_i (EC 6.4.1.3), encoded by MetaCyc_GJX4_1658_MONOMER.
- H(+) + (S)-methylmalonyl-CoA <-> CO(2) + propanoyl-CoA in the intracellular. MNXR62031_i (EC 4.1.1.41), encoded by MetaCyc_GJX4_1658_MONOMER.
- H(+) + (R)-methylmalonyl-CoA <-> CO(2) + propanoyl-CoA in the intracellular. MNXR63862_i (EC 4.1.1.41), encoded by MetaCyc_GJX4_1658_MONOMER.
- CoA + 2-methylacetoacetyl-CoA(4-) <-> acetyl-CoA(4-) + propanoyl-CoA in the intracellular. MNXR62028_i (EC 2.3.1.9), no gene assigned.
- H(+) + NADH(2-) + propanoyl-CoA <-> CoA + NAD(+) + propanal in the intracellular. MNXR62675_i (EC 1.2.1.-), encoded by MetaCyc_GJX4_1691_MONOMER.
- H(+) + NADH(2-) + isobutyraldehyde <-> isobutanol + NAD(+) in the intracellular. MNXR22890_i (EC 1.1.1.1), encoded by MetaCyc_GJX4_23_MONOMER.
- NADH(2-) + CO(2) + D-ribulose 5-phosphate(2-) <-> 6-phosphonatooxy-D-gluconate + NAD(+) in the intracellular. MNXR22552_i (EC 1.1.1.-), no gene assigned.
- H(+) + NADH(2-) + 2-methylbutanal <-> 2-methylbutan-1-ol + NAD(+) in the intracellular. MNXR22908_i (EC 1.1.1.1), encoded by MetaCyc_GJX4_23_MONOMER.
- DNA + NAD(+) + (deoxynucleotides)(m) <-> AMP + beta-nicotinamide D-ribonucleotide + (deoxynucleotides)(m) in the intracellular. MNXR61938_i (EC 6.5.1.2), encoded by MetaCyc_GJX4_1570_MONOMER.
- H(+) + NADH(2-) + (5-hydroxyindol-3-yl)acetaldehyde <-> NAD(+) + 5-hydroxytryptophol in the intracellular. MNXR21032_i (EC 1.1.1.1), encoded by MetaCyc_GJX4_23_MONOMER.
- (-)-ureidoglycolate + NAD(+) <-> oxalurate + NADH(2-) + H(+) in the intracellular. RXN0-7024, no gene assigned.
- H2O + NAD(+) + a primary alcohol <-> H(+) + NADH(2-) + alkyl hydroperoxide in the intracellular. MNXR62107_i (EC 1.8.1.-), encoded by MetaCyc_GJX4_1934_MONOMER.
- thioredoxin + alkyl hydroperoxide <-> thioredoxin disulfide + H2O + a primary alcohol in the intracellular. MNXR63926_i (EC 1.11.1.15), encoded by MetaCyc_GJX4_1610_MONOMER or MetaCyc_GJX4_1933_MONOMER.
- a primary alcohol + 2 an oxidized cytochrome c550 <-> aldehyde + 2 a reduced cytochrome c550 in the intracellular. MNXR37387_i (EC 1.1.2.8), encoded by MetaCyc_GJX4_23_MONOMER.
- a primary alcohol + an oxidized azurin <-> aldehyde + a reduced azurin in the intracellular. alcohol:azurin oxidoreductase (EC 1.1.9.1), encoded by MetaCyc_GJX4_23_MONOMER.
- 2 an oxidized cytochrome cL + a primary alcohol <-> 2 a reduced cytochrome cL + aldehyde in the intracellular. MNXR37386_i (EC 1.1.2.7), encoded by MetaCyc_GJX4_23_MONOMER.
- H(+) + aldehyde + NADPH <-> NADP(+) + a primary alcohol in the intracellular. primary_alcohol:NADP+ oxidoreductase (EC 1.1.1.2, 1.1.1.71), encoded by MetaCyc_GJX4_23_MONOMER.
- [protein]-disulfide + H2O + a primary alcohol <-> alkyl hydroperoxide + 2 peptidyl-cysteine in the intracellular. MNXR61450_i (EC 1.11.1.15), encoded by MetaCyc_GJX4_1610_MONOMER or MetaCyc_GJX4_1933_MONOMER.
- a DNA containing 6-O-methylguanine + peptidyl-cysteine <-> DNA (without 6-O-methylguanine) + a protein-S-methyl-L-cysteine in the intracellular. MNXR61487_i (EC 2.1.1.63), encoded by MetaCyc_GJX4_692_MONOMER.
- a primary alcohol + phosphate <-> phosphate monoester (0) + H2O in the intracellular. phosphate-monoester phosphohydrolase (EC 3.1.3.1, 3.1.3.2), encoded by MetaCyc_GJX4_1927_MONOMER.
- H2O + glycerol 1-phosphodiester <-> H(+) + sn-glycerol 3-phosphate(2-) + a primary alcohol in the intracellular. Glycerophosphodiester glycerophosphohydrolase (EC 3.1.4.46), encoded by MetaCyc_GJX4_1191_MONOMER or MetaCyc_GJX4_1783_MONOMER.
- acceptor beta-D-glucuronoside + H2O <-> a primary alcohol + D-glucuronate in the intracellular. MNXR61891_i (EC 3.2.1.31), encoded by MetaCyc_GJX4_2269_MONOMER.
- keto-D-fructuronate <-> D-glucuronate in the intracellular. MNXR61965_i (EC 5.3.1.12), encoded by MetaCyc_GJX4_2265_MONOMER.
- Ubiquinone-8 + sn-glycerol 3-phosphate(2-) <-> ubiquinol-8 + glycerone phosphate in the intracellular. MNXR55516_i (EC 1.1.5.3, 1.1.99.5), encoded by MetaCyc_GJX4_2183_MONOMER or MetaCyc_GJX4_2185_MONOMER or MetaCyc_GJX4_2184_MONOMER.
- pyruvate + glycerone phosphate <-> glycerone + phosphoenolpyruvate in the intracellular. Phosphoenolpyruvate:glycerone phosphotransferase (EC 2.7.1.121), encoded by MetaCyc_GJX4_607_MONOMER or MetaCyc_GJX4_1890_MONOMER or MetaCyc_GJX4_1891_MONOMER.
- pyruvate + 3'-phospho-L-histidine <-> a [protein]-L-histidine + phosphoenolpyruvate in the intracellular. MNXR61613_i (EC 2.7.3.9), encoded by MetaCyc_GJX4_331_MONOMER.
- H(+) + a protein N-phospho-L-histidine + ADP <-> ATP + a [protein]-L-histidine in the intracellular. MNXR19579_i (EC 2.7.13.3), encoded by MetaCyc_GJX4_63_MONOMER or MetaCyc_GJX4_274_MONOMER or MetaCyc_GJX4_340_MONOMER or MetaCyc_GJX4_385_MONOMER or MetaCyc_GJX4_835_MONOMER or MetaCyc_GJX4_895_MONOMER or MetaCyc_GJX4_911_MONOMER or MetaCyc_GJX4_1041_MONOMER or MetaCyc_GJX4_1232_MONOMER or MetaCyc_GJX4_1304_MONOMER or MetaCyc_GJX4_2036_MONOMER.
- sucrose + 3'-phospho-L-histidine <-> a [protein]-L-histidine + sugar phosphate in the intracellular. MNXR61610_i (EC 2.7.1.69), encoded by MetaCyc_GJX4_658_MONOMER or MetaCyc_GJX4_1108_MONOMER.
- glycerone phosphate + an electron-transfer-related quinol <-> an electron-transfer-related quinone + sn-glycerol 3-phosphate(2-) in the intracellular. MNXR49865_i (EC 1.1.5.3), encoded by MetaCyc_GJX4_2183_MONOMER or MetaCyc_GJX4_2185_MONOMER or MetaCyc_GJX4_2184_MONOMER.
- pyruvate + an electron-transfer-related quinol <-> an electron-transfer-related quinone + (R)-lactate in the intracellular. MNXR49244_i (EC 1.1.5.-), encoded by MetaCyc_GJX4_515_MONOMER or MetaCyc_GJX4_516_MONOMER or MetaCyc_GJX4_517_MONOMER.
- 2 H(+) + 2 a reduced cytochrome c-553 + pyruvate <-> 2 an oxidized cytochrome c-553 + (R)-lactate in the intracellular. MNXR61446_i (EC 1.1.2.5), encoded by MetaCyc_GJX4_515_MONOMER or MetaCyc_GJX4_516_MONOMER or MetaCyc_GJX4_517_MONOMER.
- sn-glycerol 1-phosphate(2-) + a diacylglycerol prolipoprotein <-> a prolipoprotein + sn-glycerol 3-phosphate(2-) in the intracellular. MNXR63856_i, encoded by MetaCyc_GJX4_1100_MONOMER.
- a prolipoprotein + H2O <-> a cleaved lipoprotein signal peptide + lipoprotein in the intracellular. MNXR61799_i (EC 3.4.23.36), encoded by MetaCyc_GJX4_750_MONOMER.
- a (1'-hydroxy-3',5'-dioxo-2'-(3''-oxobutanoyl)cyclohexyl)-3,5-dioxohexanethioate-[PKS-acp] + NADPH <-> a (1',5'-dihydroxy-3'-oxo-2'-(3''-oxobutanoyl)cyclohexyl)-3,5-dioxohexanethioate-[PKS-acp] + NADP(+) in the intracellular. MNXR24381_i (EC 1.3.1.-), encoded by MetaCyc_GJX4_539_MONOMER or MetaCyc_GJX4_573_MONOMER or MetaCyc_GJX4_1396_MONOMER or MetaCyc_GJX4_2055_MONOMER.
- a (1',5'-dihydroxy-3'-oxo-2'-(3''-oxobutanoyl)cyclohexyl)-3,5-dioxohexanethioate-[PKS-acp] <-> a (3'-hydroxy-2'-(3''-oxobutanoyl)phenyl)-3,5-dioxohexanethioate-[PKS-acp] + 2 H2O in the intracellular. MNXR24382_i (EC 4.2.1.-), no gene assigned.
- H2O + a polyketide synthase containing an [acp] domain + 4-(3'-acetyl-5'-hydroxy-4'-oxo-1',4'-dihydronapthalen-2'-yl)-3-oxobutanoate <-> a (3'-hydroxy-2'-(3''-oxobutanoyl)phenyl)-3,5-dioxohexanethioate-[PKS-acp] in the intracellular. MNXR24383_i (EC 4.-.-.-), no gene assigned.
- H(+) + (S)-2-hydroxy-2-ethyl-3-oxobutanoate + NADPH <-> (2R,3R)-2,3-dihydroxy-3-methylpentanoate + NADP(+) in the intracellular. MNXR3146_i (EC 1.1.1.86), encoded by MetaCyc_GJX4_1345_MONOMER.
- H(+) + a cis,cis-delta11,23-3-oxo-C42:2-[acp] + NADPH <-> a cis,cis-delta11,23-3-hydroxyC42:2-[acp] + NADP(+) in the intracellular. MNXR64075_i (EC 1.1.1.100), encoded by MetaCyc_GJX4_1517_MONOMER.
- H(+) + NADPH + a 3-oxo-dodecanoyl-[acp] <-> a (R)-3-hydroxydodecanoyl-[acp] + NADP(+) in the intracellular. MNXR23874_i (EC 1.1.1.100), encoded by MetaCyc_GJX4_1517_MONOMER.
- H2O + a trans dodec-2-enoyl-[acp] <-> a (R)-3-hydroxydodecanoyl-[acp] in the intracellular. MNXR23875_i (EC 4.2.1.59), no gene assigned.
- H(+) + a cis,cis-delta5,17-3-oxo-C36:2-[acp] + NADPH <-> a cis,cis-delta5,17-3-hydroxyC36:2[acp] + NADP(+) in the intracellular. MNXR64058_i (EC 1.1.1.100), encoded by MetaCyc_GJX4_1517_MONOMER.
- H(+) + a cis,cis-delta17,35-3-oxo-C54:2-[acp] + NADPH <-> a cis,cis-delta17,35-3-hydroxyC54:2-[acp] + NADP(+) in the intracellular. MNXR64025_i (EC 1.1.1.100), encoded by MetaCyc_GJX4_1517_MONOMER.
- H(+) + NADPH + a 3-oxo-decanoyl-[acp] <-> NADP(+) + an (R)-3-hydroxydecanoyl-[acp] in the intracellular. MNXR23871_i (EC 1.1.1.100), encoded by MetaCyc_GJX4_1517_MONOMER.
- H2O + a trans-Δ2-decenoyl-[acp] <-> an (R)-3-hydroxydecanoyl-[acp] in the intracellular. MNXR20342_i (EC 4.2.1.59), no gene assigned.
- H(+) + a cis,cis-delta9,21-3-oxo-C40:2-[acp] + NADPH <-> a cis,cis-delta9,21-3-hydroxyC40:2-[acp] + NADP(+) in the intracellular. MNXR64037_i (EC 1.1.1.100), encoded by MetaCyc_GJX4_1517_MONOMER.
- H(+) + NADPH + a 3-oxo-octanoyl-[acp] <-> a (R)-3-hydroxyoctanoyl-[acp] + NADP(+) in the intracellular. MNXR23868_i (EC 1.1.1.100), encoded by MetaCyc_GJX4_1517_MONOMER.
- H2O + a trans oct-2-enoyl-[acp] <-> a (R)-3-hydroxyoctanoyl-[acp] in the intracellular. MNXR20007_i (EC 4.2.1.59), no gene assigned.
- NADPH + a 3-oxo-behenoyl-[acp] <-> NADP(+) + a (R)-3-hydroxybehenoyl-[acp] in the intracellular. MNXR24442_i (EC 1.1.1.100), encoded by MetaCyc_GJX4_1517_MONOMER.
- H(+) + a cis,cis-delta13,31-3-oxo-C50:2-[acp] + NADPH <-> a cis,cis-delta13,31-3-hydroxy C50:2-[acp] + NADP(+) in the intracellular. MNXR64011_i (EC 1.1.1.100), encoded by MetaCyc_GJX4_1517_MONOMER.
- H(+) + a 3-oxo-cis-Δ5-dodecenoyl-[acp] + NADPH <-> a 3R-hydroxy cis Δ5-dodecenoyl-[acp] + NADP(+) in the intracellular. MNXR24130_i (EC 1.1.1.100), encoded by MetaCyc_GJX4_1517_MONOMER.
- a trans-Δ3-cis-Δ5-dodecenoyl-[acp] + H2O <-> a 3R-hydroxy cis Δ5-dodecenoyl-[acp] in the intracellular. MNXR24131_i (EC 4.2.1.59), no gene assigned.
- H(+) + NADPH + a 3-oxo-myristoyl-[acp] <-> NADP(+) + an (3R)-3-hydroxymyristoyl-[acp] in the intracellular. MNXR23878_i (EC 1.1.1.100), encoded by MetaCyc_GJX4_1517_MONOMER.
- H2O + a trans tetradec-2-enoyl-[acp] <-> an (3R)-3-hydroxymyristoyl-[acp] in the intracellular. MNXR23879_i (EC 4.2.1.59), no gene assigned.
- H(+) + a cis-delta7-3-oxo-C26:1-[acp] + NADPH <-> a cis-delta7-3-hydroxyC26:1-[acp] + NADP(+) in the intracellular. MNXR64052_i (EC 1.1.1.100), encoded by MetaCyc_GJX4_1517_MONOMER.
- H(+) + a cis,cis-delta9,27-3-oxo-C46:2-[acp] + NADPH <-> a cis,cis-delta9,27-3-hydroxyC46:2-[acp] + NADP(+) in the intracellular. MNXR64073_i (EC 1.1.1.100), encoded by MetaCyc_GJX4_1517_MONOMER.
- H(+) + a cis,cis-delta15,27-3-oxo-C46:2-[acp] + NADPH <-> a cis,cis-delta15,27-3-hydroxyC46:2-[acp] + NADP(+) in the intracellular. MNXR64065_i (EC 1.1.1.100), encoded by MetaCyc_GJX4_1517_MONOMER.
- H(+) + a cis,cis-delta19,37-3-oxo-C56:2-[acp] + NADPH <-> a cis,cis-delta19,37-3-hydroxy-C56:2-[acp] + NADP(+) in the intracellular. MNXR64059_i (EC 1.1.1.100), encoded by MetaCyc_GJX4_1517_MONOMER.
- H(+) + a cis-delta15-3-oxo-C34:1-[acp] + NADPH <-> a cis-delta15-3-hydroxyC34:1-[acp] + NADP(+) in the intracellular. MNXR64051_i (EC 1.1.1.100), encoded by MetaCyc_GJX4_1517_MONOMER.
- H(+) + a cis-delta13-3-oxo-C32:1-[acp] + NADPH <-> a cis-delta13-3-hydroxyC32:1-[acp] + NADP(+) in the intracellular. MNXR64039_i (EC 1.1.1.100), encoded by MetaCyc_GJX4_1517_MONOMER.
- H(+) + a 3-oxo-petroslinoyl-[acp] + NADPH <-> a (R)-3-hydroxypetroselinoyl-[acp] + NADP(+) in the intracellular. MNXR23888_i (EC 1.1.1.100), encoded by MetaCyc_GJX4_1517_MONOMER.
- H(+) + a 3-oxo-glutaryl-[acp] methyl ester + NADPH <-> a 3R-hydroxyglutaryl-[acp] methyl ester + NADP(+) in the intracellular. MNXR21506_i (EC 1.1.1.100), encoded by MetaCyc_GJX4_1517_MONOMER.
- a 3R-hydroxyglutaryl-[acp] methyl ester <-> an enoylglutaryl-[acp] methyl ester + H2O in the intracellular. MNXR21507_i (EC 4.2.1.59), no gene assigned.
- H(+) + a cis,cis-delta17,29-3-oxo-C48:2-[acp] + NADPH <-> a cis,cis-delta17,29-3-hydroxyC48:2-[acp] + NADP(+) in the intracellular. MNXR64079_i (EC 1.1.1.100), encoded by MetaCyc_GJX4_1517_MONOMER.
- H(+) + a cis-delta9-3-oxo-C28:1-[acp] + NADPH <-> a cis-delta9-3-hydroxyC28:1-[acp] + NADP(+) in the intracellular. MNXR64035_i (EC 1.1.1.100), encoded by MetaCyc_GJX4_1517_MONOMER.
- H(+) + a cis-delta11-3-oxo-C30:1-[acp] + NADPH <-> a cis-delta11-3-hydroxyC30:1-[acp] + NADP(+) in the intracellular. MNXR64021_i (EC 1.1.1.100), encoded by MetaCyc_GJX4_1517_MONOMER.
- H(+) + NADPH + a 3-oxo-palmitoyl-[acp] <-> an (R)-3-hydroxypalmitoyl-[acp] + NADP(+) in the intracellular. MNXR23882_i (EC 1.1.1.100), encoded by MetaCyc_GJX4_1517_MONOMER.
- H2O + a trans hexadecenoyl-[acp] <-> an (R)-3-hydroxypalmitoyl-[acp] in the intracellular. MNXR20008_i (EC 4.2.1.59), no gene assigned.
- H(+) + a cis-delta21-3-oxo-C40:1-[acp] + NADPH <-> a cis-delta21-3-hydroxyC40:1-[acp] + NADP(+) in the intracellular. MNXR64043_i (EC 1.1.1.100), encoded by MetaCyc_GJX4_1517_MONOMER.
- H(+) + a cis-delta19-3-oxo-C38:1-[acp] + NADPH <-> a cis-delta19-3-hydroxyC38:1-[acp] + NADP(+) in the intracellular. MNXR64012_i (EC 1.1.1.100), encoded by MetaCyc_GJX4_1517_MONOMER.
- H(+) + a cis,cis-delta13,25-3-oxo-C44:2-[acp] + NADPH <-> a cis,cis-delta13,25-3-hydroxyC44:2-[acp] + NADP(+) in the intracellular. MNXR64031_i (EC 1.1.1.100), encoded by MetaCyc_GJX4_1517_MONOMER.
- H(+) + a 3-oxo-cis-vaccenoyl-[acp] + NADPH <-> a (R)-3-hydroxy-cis-vaccenoyl-[acp] + NADP(+) in the intracellular. MNXR23892_i (EC 1.1.1.100), encoded by MetaCyc_GJX4_1517_MONOMER.
- a (R)-3-hydroxy-cis-vaccenoyl-[acp] <-> a cis-vaccen-2-enoyl-[acp] + H2O in the intracellular. MNXR23893_i (EC 4.2.1.59), no gene assigned.
- H(+) + a 3-oxo-cis-Δ7-tetradecenoyl-[acp] + NADPH <-> a 3R-hydroxy cis Δ7-tetradecenoyl-[acp] + NADP(+) in the intracellular. MNXR20965_i (EC 1.1.1.100), encoded by MetaCyc_GJX4_1517_MONOMER.
- a 3R-hydroxy cis Δ7-tetradecenoyl-[acp] <-> a trans-Δ3-cis-Δ7-tetradecenoyl-[acp] + H2O in the intracellular. MNXR20966_i (EC 4.2.1.59), no gene assigned.
- H(+) + a trans-Δ3-cis-Δ7-tetradecenoyl-[acp] + NADPH <-> a cis-Δ7-tetradecenoyl-[acp] + NADP(+) in the intracellular. MNXR20967_i (EC 1.3.1.10), no gene assigned.
- a 3-oxo-cis-Δ9-hexadecenoyl-[acp] + CO(2) + holo-[acyl-carrier protein] <-> a cis-Δ7-tetradecenoyl-[acp] + a malonyl-[acp] in the intracellular. MNXR37316_i (EC 2.3.1.41), no gene assigned.
- a 3-oxo-cis-Δ7-tetradecenoyl-[acp] + CO(2) + holo-[acyl-carrier protein] <-> a cis-Δ5-dodecenoyl-[acp] + a malonyl-[acp] in the intracellular. MNXR37315_i (EC 2.3.1.41), no gene assigned.
- H(+) + a trans-Δ3-cis-Δ5-dodecenoyl-[acp] + NADPH <-> a cis-Δ5-dodecenoyl-[acp] + NADP(+) in the intracellular. MNXR24132_i (EC 1.3.1.10), no gene assigned.
- H(+) + a cis,cis-delta19,31-3-oxo-C50:2-[acp] + NADPH <-> a cis,cis-delta19,31-3-hydroxyC50:2-[acp] + NADP(+) in the intracellular. MNXR64091_i (EC 1.1.1.100), encoded by MetaCyc_GJX4_1517_MONOMER.
- H(+) + a cis,cis-delta11,29-3-oxo-C48:2-[acp] + NADPH <-> a cis,cis-delta11,29-3-hydroxy C48:2-[acp] + NADP(+) in the intracellular. MNXR64085_i (EC 1.1.1.100), encoded by MetaCyc_GJX4_1517_MONOMER.
- H(+) + a cis,cis-delta21,39-3-oxo-C58:2-[acp] + NADPH <-> a cis,cis-delta21,39-3-hydroxyC58:2-[acp] + NADP(+) in the intracellular. MNXR64074_i (EC 1.1.1.100), encoded by MetaCyc_GJX4_1517_MONOMER.
- H(+) + a cis,cis-delta7,19-3-oxo-C38:2-[acp] + NADPH <-> a cis,cis-delta7,19-3-hydroxyC38:2-[acp] + NADP(+) in the intracellular. MNXR64040_i (EC 1.1.1.100), encoded by MetaCyc_GJX4_1517_MONOMER.
- H(+) + a 3-oxo-pimelyl-[acp] methyl ester + NADPH <-> a 3R-hydroxypimelyl-[acp] methyl ester + NADP(+) in the intracellular. MNXR21510_i (EC 1.1.1.100), encoded by MetaCyc_GJX4_1517_MONOMER.
- a 3R-hydroxypimelyl-[acp] methyl ester <-> an enoylpimelyl-[acp] methyl ester + H2O in the intracellular. MNXR21511_i (EC 4.2.1.59), no gene assigned.
- H(+) + NADPH + a 3-oxoacyl-[acp] <-> NADP(+) + a (3R)-3-hydroxyacyl-[acyl-carrier protein] in the intracellular. MNXR19616_i (EC 1.1.1.100), encoded by MetaCyc_GJX4_1517_MONOMER.
- H2O + a trans-2-enoyl-[acyl-carrier protein] <-> a (3R)-3-hydroxyacyl-[acyl-carrier protein] in the intracellular. MNXR19611_i (EC 4.2.1.59), no gene assigned.
- H(+) + a cis,cis-delta5,23-3-oxo-C42:2-[acp] + NADPH <-> a cis,cis-delta5,23-3-hydroxyC42:2-[acp] + NADP(+) in the intracellular. MNXR64024_i (EC 1.1.1.100), encoded by MetaCyc_GJX4_1517_MONOMER.
- H(+) + a cis,cis-delta15,33-3-oxo-C52:2-[acp] + NADPH <-> a cis,cis-delta15,33-3-hydroxy C52:2-[acp] + NADP(+) in the intracellular. MNXR64017_i (EC 1.1.1.100), encoded by MetaCyc_GJX4_1517_MONOMER.
- H(+) + a 3-oxo-stearoyl-[acp] + NADPH <-> a (R)-3-hydroxystearoyl-[acp] + NADP(+) in the intracellular. MNXR23932_i (EC 1.1.1.100), no gene assigned.
- a trans-octadec-2-enoyl-[acp] + H2O <-> a (R)-3-hydroxystearoyl-[acp] in the intracellular. MNXR23933_i (EC 4.2.1.59), no gene assigned.
- H(+) + a cis-delta5-3-oxo-C24:1-[acp] + NADPH <-> a cis-delta5-3-hydroxyC24:1-[acp] + NADP(+) in the intracellular. MNXR64080_i (EC 1.1.1.100), no gene assigned.
- H(+) + a cis,cis-delta7,25-3-oxo-C44:2-[acp] + NADPH <-> a cis,cis-delta7,25-3-hydroxyC44:2-[acp] + NADP(+) in the intracellular. MNXR64056_i (EC 1.1.1.100), encoded by MetaCyc_GJX4_1517_MONOMER.
- H(+) + NADPH + a 3-oxo-docosapentaenoyl [acp] <-> NADP(+) + 3R-hydroxy-docosapentaenoyl [acp] in the intracellular. MNXR62742_i (EC 1.1.1.100), no gene assigned.
- H(+) + a 3-oxo-cis-Δ9-hexadecenoyl-[acp] + NADPH <-> a 3R-hydroxy cis Δ9-hexadecenoyl-[acp] + NADP(+) in the intracellular. MNXR20969_i (EC 1.1.1.100), no gene assigned.
- a 3R-hydroxy cis Δ9-hexadecenoyl-[acp] <-> a trans-Δ3-cis-Δ9-hexadecenoyl-[acp] + H2O in the intracellular. MNXR20970_i (EC 4.2.1.59), no gene assigned.
- H(+) + a trans-Δ3-cis-Δ9-hexadecenoyl-[acp] + NADPH <-> NADP(+) + a palmitoleoyl-[acp] in the intracellular. MNXR20971_i (EC 1.3.1.10), no gene assigned.
- H2O + a palmitoleoyl-[acp] <-> H(+) + holo-[acyl-carrier protein] + palmitoleate in the intracellular. MNXR37888_i (EC 3.1.2.14), no gene assigned.
- a palmitoyl-[acp] + a malonyl-[acp] <-> a 3-oxo-stearoyl-[acp] + CO(2) + holo-[acyl-carrier protein] in the intracellular. RXN3O-1803, no gene assigned.
- H(+) + a palmitoyl-[acp] + malonyl-CoA <-> a 3-oxo-stearoyl-[acp] + CoA + CO(2) in the intracellular. MNXR63788_i (EC 2.3.1.41), no gene assigned.
- 2 H(+) + S-adenosyl-L-methionine + cobalt-precorrin-7 <-> CO(2) + S-adenosyl-L-homocysteine + cobalt-precorrin-8x in the intracellular. MNXR9219_i (EC 2.1.1.196), encoded by MetaCyc_GJX4_392_MONOMER.
- cobalt-precorrin-8x <-> cobyrinate in the intracellular. MNXR37818_i, encoded by MetaCyc_GJX4_400_MONOMER.
- 2 H2O + 2 ATP + 2 L-glutamine zwitterion + cobyrinate <-> 3 H(+) + 2 ADP + 2 L-glutamate + 2 phosphate + cob(II)yrinic acid a,c diamide(4-) in the intracellular. MNXR63614_i (EC 6.3.5.11), encoded by MetaCyc_GJX4_408_MONOMER.
- 3 H(+) + flavin mononucleotide + 2 cob(I)yrinate a,c-diamide <-> FMNH2 + 2 cob(II)yrinic acid a,c diamide(4-) in the intracellular. MNXR62101_i (EC 1.16.8.1), encoded by MetaCyc_GJX4_920_MONOMER.
- H(+) + NADH(2-) + FMNH2 + dioxygen <-> 5,6-dimethylbenzimidazole + D-erythrose 4-phosphate(2-) + unknown + NAD(+) in the intracellular. MNXR23444_i (EC 1.14.99.40), encoded by MetaCyc_GJX4_920_MONOMER.
- H(+) + NADH(2-) + lipoamide <-> (R)-dihydrolipoamide + NAD(+) in the intracellular. Dihydrolipoamide:NAD+ oxidoreductase (EC 1.8.1.4), encoded by MetaCyc_GJX4_1194_MONOMER.
- H(+) + NADH(2-) + an [apo BCAA dehydrogenase E2 protein] N6-lipoyl-L-lysine <-> an [apo BCAA dehydrogenase E2 protein] N6-dihydrolipoyl-L-lysine + NAD(+) in the intracellular. MNXR22918_i (EC 1.8.1.4), encoded by MetaCyc_GJX4_1194_MONOMER.
- isobutyryl-CoA + an [apo BCAA dehydrogenase E2 protein] N6-dihydrolipoyl-L-lysine <-> an [apo BCAA dehydrogenase E2 protein] N6-S-[2-methylpropanoyl]dihydrolipoyl-L-lysine + CoA in the intracellular. MNXR19382_i (EC 2.3.1.168), no gene assigned.
- H(+) + 3-methyl-2-oxobutanoate + an [apo BCAA dehydrogenase E2 protein] N6-lipoyl-L-lysine <-> an [apo BCAA dehydrogenase E2 protein] N6-S-[2-methylpropanoyl]dihydrolipoyl-L-lysine + CO(2) in the intracellular. MNXR61463_i (EC 1.2.4.4), no gene assigned.
- 2-Hydroxymuconate semialdehyde + CO(2) <-> H(+) + H(+) + 2-hydroxy-5-carboxymuconate-6-semialdehyde in the intracellular. MNXR62231_i, no gene assigned.
- H(+) + 2-hydroxy-5-carboxymuconate-6-semialdehyde <-> 3,4-dihydroxybenzoate + dioxygen in the intracellular. MNXR21085_i, no gene assigned.
- 2 H2O + 4 ferricytochrome c <-> 4 a reduced c-type cytochrome + dioxygen in the intracellular. MNXR61914_i (EC 1.9.3.1), encoded by MetaCyc_GJX4_683_MONOMER or MetaCyc_GJX4_684_MONOMER or MetaCyc_GJX4_696_MONOMER.
- H2O + 2 ferricytochrome c + dinitrogen <-> 2 H(+) + 2 a reduced c-type cytochrome + dinitrogen oxide in the intracellular. MNXR62554_i (EC 1.7.2.4), no gene assigned.
- H2O + 2 ferricytochrome c + dinitrogen oxide <-> 2 H(+) + 2 a reduced c-type cytochrome + 2 nitric oxide in the intracellular. MNXR62050_i (EC 1.7.2.5), encoded by MetaCyc_GJX4_1920_MONOMER.
- H2O + nitric oxide + ferricytochrome c <-> 2 H(+) + nitrite + a reduced c-type cytochrome in the intracellular. MNXR62051_i (EC 1.7.2.1), no gene assigned.
- 3 H(+) + a reduced c-type cytochrome + nitric oxide <-> ferricytochrome c + hydroxylamine in the intracellular. MNXR63083_i (EC 1.7.2.-), no gene assigned.
- H2O + 2 ferricytochrome c + hydroxylamine <-> 5 H(+) + nitrite + 2 a reduced c-type cytochrome in the intracellular. MNXR61976_i (EC 1.7.2.-), no gene assigned.
- 7 H(+) + nitrite + 6 a reduced c-type cytochrome <-> NH4(+) + 2 H2O + 6 ferricytochrome c in the intracellular. MNXR61471_i (EC 1.7.2.2), no gene assigned.
- a reduced c-type cytochrome + an oxidized cytochrome c554 <-> a reduced cytochrome c554 + ferricytochrome c in the intracellular. MNXR63084_i, no gene assigned.
- (S)-lactate + 2 ferricytochrome c <-> 2 a reduced c-type cytochrome + pyruvate in the intracellular. MNXR61999_i (EC 1.1.2.3), encoded by MetaCyc_GJX4_12_MONOMER or MetaCyc_GJX4_858_MONOMER.
- pyruvate + 2-Hydroxyethyl-ThPP <-> H(+) + 2-acetyllactate + Thiamine diphosphate in the intracellular. 2-Acetolactate pyruvate-lyase (carboxylating) (EC 2.2.1.6), encoded by TIA2EST2_06760.
- H(+) + 2-acetyllactate + an oxidized electron acceptor <-> CO(2) + butane-2,3-dione + AH2 in the intracellular. MNXR63289_i, no gene assigned.
- AH2 + fumarate(2-) <-> succinate(2-) + an oxidized electron acceptor in the intracellular. succinate:acceptor oxidoreductase (EC 1.3.99.1), encoded by TIA2EST2_04645 or TIA2EST2_04650 or TIA2EST2_04655 or TIA2EST2_07070 or TIA2EST2_07075 or TIA2EST2_07080 or MetaCyc_GJX4_917_MONOMER or MetaCyc_GJX4_1414_MONOMER or MetaCyc_GJX4_919_MONOMER or MetaCyc_GJX4_1412_MONOMER.
- 2 H(+) + 2-iminoacetate + 5'-deoxyadenosine + L-methionine zwitterion + 4-methylphenol + an oxidized electron acceptor <-> S-adenosyl-L-methionine + AH2 + L-tyrosine zwitterion in the intracellular. MNXR57578_i (EC 4.1.99.19), no gene assigned.
- H2O + hydroxylamine + an oxidized electron acceptor <-> NH4(+) + AH2 + dioxygen in the intracellular. ammonia monooxygenase (EC 1.14.99.39), no gene assigned.
- H(+) + NADH(2-) + an oxidized electron acceptor <-> AH2 + NAD(+) in the intracellular. NADH:acceptor oxidoreductase (EC 1.6.99.3, 1.6.99.5), encoded by MetaCyc_GJX4_261_MONOMER or MetaCyc_GJX4_1870_MONOMER or MetaCyc_GJX4_1862_MONOMER or MetaCyc_GJX4_1865_MONOMER or MetaCyc_GJX4_1866_MONOMER or MetaCyc_GJX4_1867_MONOMER or MetaCyc_GJX4_1868_MONOMER or MetaCyc_GJX4_1869_MONOMER or MetaCyc_GJX4_1871_MONOMER or MetaCyc_GJX4_1872_MONOMER or MetaCyc_GJX4_1873_MONOMER or MetaCyc_GJX4_1874_MONOMER or MetaCyc_GJX4_1875_MONOMER.
- AH2 + (S)-DNPA <-> 5-Deoxodihydrokalafungin + an oxidized electron acceptor in the intracellular. MNXR63994_i, no gene assigned.
- AH2 + (2E)-3-[(3aS,4S,5R,7aS)-5-hydroxy-7a-methyl-1-oxo-octahydro-1H-inden-4-yl]prop-2-enoyl-CoA <-> 5-hydroxy-3-[(3aS,4S,5R,7aS)-7a-methyl-1,5-dioxo-octahydro-1H-inden-4-yl]propanoyl-CoA + an oxidized electron acceptor in the intracellular. MNXR62680_i (EC 1.3.99.-), encoded by MetaCyc_GJX4_2149_MONOMER.